One subsystem of filtered-Reactions.tbl (DriesClose/Validation-PaRMMoSaHN), a genome-scale metabolic model of an organism or community that the file does not name: 9 reactions and 4 genes.

1. acetyl-CoA:oxaloacetate C-acetyltransferase (thioester-hydrolysing), EC 2.3.3.3, 2.3.3.16, 2.3.3.1, 4.1.3.7
   H2O + Acetyl-CoA + Oxaloacetate -> H+ + CoA + Citrate  (cytosol)
   Genes: BCPNCO_05135

2. citrate hydroxymutase, EC 4.2.1.3, 4.2.1.4
   Citrate <-> Isocitrate  (cytosol)
   Genes: BCPNCO_05140 or BCPNCO_16185

3. isocitrate hydro-lyase (cis-aconitate-forming), EC 4.2.1.3, 4.2.1.4
   Isocitrate <-> H2O + cis-Aconitate  (cytosol)
   Genes: BCPNCO_05140 or BCPNCO_16185

4. citrate hydro-lyase (cis-aconitate-forming), EC 4.2.1.3, 4.2.1.4
   Citrate <-> H2O + cis-Aconitate  (cytosol)
   Genes: BCPNCO_05140 or BCPNCO_16185

5. isocitrate hydro-lyase (cis-aconitate-forming), EC 4.2.1.3, 4.2.1.4
   D-threo-Isocitric acid <-> H2O + cis-Aconitate  (cytosol)
   Genes: BCPNCO_05140 or BCPNCO_16185

6. isocitrate hydro-lyase (cis-aconitate-forming), EC 4.2.1.3, 4.2.1.4
   D-erythro-Isocitric acid <-> H2O + cis-Aconitate  (cytosol)
   Genes: BCPNCO_05140 or BCPNCO_16185

7. citrate hydroxymutase, EC 4.2.1.3, 4.2.1.4
   Citrate <-> D-threo-Isocitric acid  (cytosol)
   Genes: BCPNCO_05140 or BCPNCO_16185

8. citrate hydroxymutase, EC 4.2.1.3, 4.2.1.4
   Citrate <-> D-erythro-Isocitric acid  (cytosol)
   Genes: BCPNCO_05140 or BCPNCO_16185

9. L-Glutamate:ferredoxin oxidoreductase (transaminating), EC 1.4.7.1
   2 H+ + 2-Oxoglutarate + L-Glutamine + 2 Reducedferredoxin -> 2 L-Glutamate + 2 Oxidizedferredoxin  (cytosol)
   Genes: BCPNCO_08650

Subsystem: L-glutamine biosynthesis III